Folate Metabolism in Escherichia coli O157 H7 str Sakai Sakai substr RIMD 0509952
Subsystem of EMBL GEMs Escherichia coli O157 H7 str Sakai Sakai substr RIMD 0509952, a genome-scale metabolic model of Escherichia coli O157 H7 str Sakai Sakai substr RIMD 0509952. It holds 9 reactions and 10 genes.
The model file names no subsystems; reactions are grouped by the subsystem or pathway that their identifiers have in BiGG, VMH, KEGG or MetaCyc, so a group may be only a fragment of its pathway.

1. Glycolaldehyde dehydrogenase (GCALDD), EC 1.2.1.21
   Glycolaldehyde + H2O + Nicotinamide adenine dinucleotide → Glycolate + 2 H+ + Nicotinamide adenine dinucleotide - reduced  (cytosol)
   Genes: NP_310048.1

2. Aminomethyltransferase (FOMETRi), EC 2.1.2.10
   5-Formyltetrahydrofolate + H+ → H2O + 5,10-Methenyltetrahydrofolate  (cytosol)
   Genes: NP_311809.3

3. Methenyltetrahydrofolate cyclohydrolase (MTHFC), EC 3.5.4.9
   H2O + 5,10-Methenyltetrahydrofolate ⇌ 10-Formyltetrahydrofolate + H+  (cytosol)
   Genes: NP_308618.1

4. Formyltetrahydrofolate deformylase (FTHFD), EC 3.5.1.10
   10-Formyltetrahydrofolate + H2O → Formate + H+ + 5,6,7,8-Tetrahydrofolate  (cytosol)
   Genes: NP_309761.1

5. Glycine Cleavage System (GLYCL), EC 2.1.2.10
   Glycine + Nicotinamide adenine dinucleotide + 5,6,7,8-Tetrahydrofolate → CO2 + 5,10-Methylenetetrahydrofolate + Nicotinamide adenine dinucleotide - reduced + Ammonium  (cytosol)
   Genes: NP_308147.1 and NP_311801.1 and NP_311802.1 and NP_311803.1

6. Methylenetetrahydrofolate dehydrogenase (NADP) (MTHFD), EC 1.5.1.5
   5,10-Methylenetetrahydrofolate + Nicotinamide adenine dinucleotide phosphate ⇌ 5,10-Methenyltetrahydrofolate + Nicotinamide adenine dinucleotide phosphate - reduced  (cytosol)
   Genes: NP_308618.1

7. Tetrahydrofolate aminomethyltransferase (THFAT), EC 2.1.2.10
   H2O + 5,10-Methenyltetrahydrofolate → 5-Formyltetrahydrofolate + H+  (cytosol)
   Genes: NP_311444.1

8. 5,10-methylenetetrahydrofolate reductase (NADH) (MTHFR2), EC 1.5.1.20
   2 H+ + 5,10-Methylenetetrahydrofolate + Nicotinamide adenine dinucleotide - reduced → 5-Methyltetrahydrofolate + Nicotinamide adenine dinucleotide  (cytosol)
   Genes: NP_312897.1

9. 5,10-methylenetetrahydrofolate reductase (NADH) (MTHFR2_1), EC 1.5.1.20
   H+ + 5,10-Methylenetetrahydrofolate + Nicotinamide adenine dinucleotide - reduced → 5-Methyltetrahydrofolate + Nicotinamide adenine dinucleotide  (cytosol)
   Genes: NP_312897.1

Genes: NP_311809.3, NP_309761.1, NP_310048.1, NP_308147.1, NP_311801.1, NP_311802.1, NP_311803.1, NP_308618.1, NP_312897.1, NP_311444.1